Pathway: Metabolic pathways - Cololabis saira (Pacific saury) (part 3 of 13)
KEGG pathway csai01100
Organism: Cololabis saira (Pacific saury) (Eukaryotes > Animals > Fishes > other Teleostei)
Derived from the reference map by orthology, which does not show that the pathway is active here.

## Heparan sulfate degradation (module M00078, complete in this genome)
1. Heparan sulfate <=> (GlcA)2 (GlcN)1 (GlcNAc)1 (LIdoA)1 (S)4. Heparan sulfate + H2O <=> Heparan sulfate + G13034 (R07811, EC 3.2.1.166, 3.2.1.-). Catalysed by heparanase: hpse (133454789); heparanase 2: hpse2 (133463892).
2. (GlcA)2 (GlcN)1 (GlcNAc)1 (LIdoA)1 (S)4 <=> (GlcA)2 (GlcN)1 (GlcNAc)1 (LIdoA)1 (S)3. G13034 + H2O <=> G13035 + Sulfate (R07812, EC 3.1.6.13). Catalysed by iduronate 2-sulfatase: ids (133447681).
3. (GlcA)2 (GlcN)1 (GlcNAc)1 (LIdoA)1 (S)3 <=> (GlcA)2 (GlcN)1 (GlcNAc)1 (S)3. G13035 + H2O <=> G13036 + L-Iduronic acid (R07813, EC 3.2.1.76). Catalysed by L-iduronidase: idua (133450906).
4. (GlcA)2 (GlcN)1 (GlcNAc)1 (S)3 <=> (GlcA)2 (GlcN)1 (GlcNAc)1 (S)2. G13036 + H2O <=> G13037 + Sulfate (R07814, EC 3.10.1.1). Catalysed by N-sulfoglucosamine sulfohydrolase: sgsh (133452846).
5. (GlcA)2 (GlcN)1 (GlcNAc)1 (S)2 <=> (GlcA)2 (GlcNAc)2 (S)2. Acetyl-CoA + G13037 <=> CoA + G13038 (R07815, EC 2.3.1.78). Catalysed by heparan-alpha-glucosaminide N-acetyltransferase: hgsnat (133424158), si:dkey-192p21.6 (133464074).
6. (GlcA)2 (GlcNAc)2 (S)2 <=> (GlcA)2 (GlcNAc)1 (S)2. G13038 + H2O <=> G13039 + N-Acetyl-D-glucosamine (R07816, EC 3.2.1.50). Catalysed by alpha-N-acetylglucosaminidase: 133419735, 133419841.
7. (GlcA)2 (GlcNAc)1 (S)2 <=> (GlcA)2 (GlcNAc)1 (S)1. Reaction R07817. No gene is listed for this step.
8. (GlcA)2 (GlcNAc)1 (S)1 <=> (GlcA)1 (GlcNAc)1 (S)1. G13040 + H2O <=> G09660 + D-Glucuronate (R07818, EC 3.2.1.31). Catalysed by beta-glucuronidase: gusb.
9. (GlcA)1 (GlcNAc)1 (S)1 <=> (GlcA)1 (GlcNAc)1. G09660 + H2O <=> G02632 + Sulfate (R07819, EC 3.1.6.14). Catalysed by N-acetylglucosamine-6-sulfatase: gnsa (133424612), gnsb (133455130).

## beta-Oxidation, peroxisome, VLCFA (module M00861, complete in this genome)
1. (6Z,9Z,12Z,15Z,18Z,21Z)-Tetracosahexaenoyl-CoA => (2E,6Z,9Z,12Z,15Z,18Z,21Z)-Tetracosaheptaenoyl-CoA. (6Z,9Z,12Z,15Z,18Z,21Z)-Tetracosahexaenoyl-CoA + Oxygen <=> (2E,6Z,9Z,12Z,15Z,18Z,21Z)-Tetracosaheptaenoyl-CoA + Hydrogen peroxide (R07934, EC 1.3.3.6). Catalysed by acyl-CoA oxidase: 133419974, acox3, 133448586, 133449824.
2. (2E,6Z,9Z,12Z,15Z,18Z,21Z)-Tetracosaheptaenoyl-CoA => (3R,6Z,9Z,12Z,15Z,18Z,21Z)-3-Hydroxytetracosahexaenoyl-CoA. (3R,6Z,9Z,12Z,15Z,18Z,21Z)-3-Hydroxytetracosahexaenoyl-CoA <=> (2E,6Z,9Z,12Z,15Z,18Z,21Z)-Tetracosaheptaenoyl-CoA + H2O (R07935, EC 4.2.1.119). Catalysed by (3R)-3-hydroxyacyl-CoA dehydrogenase / 3a,7a,12a-trihydroxy-5b-cholest-24-enoyl-CoA hydratase / enoyl-CoA hydratase 2: hsd17b4 (133450638).
3. (3R,6Z,9Z,12Z,15Z,18Z,21Z)-3-Hydroxytetracosahexaenoyl-CoA => (6Z,9Z,12Z,15Z,18Z,21Z)-3-Oxotetracosahexaenoyl-CoA. (3R,6Z,9Z,12Z,15Z,18Z,21Z)-3-Hydroxytetracosahexaenoyl-CoA + NAD+ <=> (6Z,9Z,12Z,15Z,18Z,21Z)-3-Oxotetracosahexaenoyl-CoA + NADH + H+ (R07936, EC 1.1.1.-). Catalysed by (3R)-3-hydroxyacyl-CoA dehydrogenase / 3a,7a,12a-trihydroxy-5b-cholest-24-enoyl-CoA hydratase / enoyl-CoA hydratase 2: hsd17b4.
4. (6Z,9Z,12Z,15Z,18Z,21Z)-3-Oxotetracosahexaenoyl-CoA => (4Z,7Z,10Z,13Z,16Z,19Z)-Docosahexaenoyl-CoA. (4Z,7Z,10Z,13Z,16Z,19Z)-Docosahexaenoyl-CoA + Acetyl-CoA <=> CoA + (6Z,9Z,12Z,15Z,18Z,21Z)-3-Oxotetracosahexaenoyl-CoA (R07937, EC 2.3.1.16, 2.3.1.176). Catalysed by acetyl-CoA acyltransferase 1: acaa1; sterol carrier protein 2: scp2a (133452105).
5. New starting compound: (6Z,9Z,12Z,15Z,18Z)-Tetracosapentaenoyl-CoA => (2E,6Z,9Z,12Z,15Z,18Z)-Tetracosahexaenoyl-CoA. (6Z,9Z,12Z,15Z,18Z)-Tetracosapentaenoyl-CoA + Oxygen <=> (2E,6Z,9Z,12Z,15Z,18Z)-Tetracosahexaenoyl-CoA + Hydrogen peroxide (R07950, EC 1.3.3.6). Catalysed by acyl-CoA oxidase: 133419974, acox3, 133448586, 133449824.
6. (2E,6Z,9Z,12Z,15Z,18Z)-Tetracosahexaenoyl-CoA => (3R,6Z,9Z,12Z,15Z,18Z)-3-Hydroxytetracosapentaenoyl-CoA. (3R,6Z,9Z,12Z,15Z,18Z)-3-Hydroxytetracosapentaenoyl-CoA <=> (2E,6Z,9Z,12Z,15Z,18Z)-Tetracosahexaenoyl-CoA + H2O (R07951, EC 4.2.1.119). Catalysed by (3R)-3-hydroxyacyl-CoA dehydrogenase / 3a,7a,12a-trihydroxy-5b-cholest-24-enoyl-CoA hydratase / enoyl-CoA hydratase 2: hsd17b4.
7. (3R,6Z,9Z,12Z,15Z,18Z)-3-Hydroxytetracosapentaenoyl-CoA => (6Z,9Z,12Z,15Z,18Z)-3-Oxotetracosapentaenoyl-CoA. (3R,6Z,9Z,12Z,15Z,18Z)-3-Hydroxytetracosapentaenoyl-CoA + NAD+ <=> (6Z,9Z,12Z,15Z,18Z)-3-Oxotetracosapentaenoyl-CoA + NADH + H+ (R07952, EC 1.1.1.-). Catalysed by (3R)-3-hydroxyacyl-CoA dehydrogenase / 3a,7a,12a-trihydroxy-5b-cholest-24-enoyl-CoA hydratase / enoyl-CoA hydratase 2: hsd17b4.
8. (6Z,9Z,12Z,15Z,18Z)-3-Oxotetracosapentaenoyl-CoA => (4Z,7Z,10Z,13Z,16Z)-Docosapentaenoyl-CoA. (4Z,7Z,10Z,13Z,16Z)-Docosapentaenoyl-CoA + Acetyl-CoA <=> CoA + (6Z,9Z,12Z,15Z,18Z)-3-Oxotetracosapentaenoyl-CoA (R07953, EC 2.3.1.16, 2.3.1.176). Catalysed by acetyl-CoA acyltransferase 1: acaa1; sterol carrier protein 2: scp2a.

## NAD biosynthesis, tryptophan => quinolinate => NAD (module M00912, complete in this genome)
1. L-Tryptophan <=> L-Formylkynurenine. L-Tryptophan + Oxygen <=> L-Formylkynurenine (R00678, EC 1.13.11.11, 1.13.11.52). Catalysed by tryptophan 2,3-dioxygenase: tdo2a (133446797); indoleamine 2,3-dioxygenase: ido1 (133450358), 133463681.
2. L-Formylkynurenine <=> L-Kynurenine. L-Formylkynurenine + H2O <=> Formate + L-Kynurenine (R01959, EC 3.5.1.9). Catalysed by arylformamidase: afmid (133444707).
3. L-Kynurenine <=> 3-Hydroxy-L-kynurenine. L-Kynurenine + Oxygen + NADPH + H+ <=> 3-Hydroxy-L-kynurenine + NADP+ + H2O (R01960, EC 1.14.13.9). Catalysed by kynurenine 3-monooxygenase: 133464036.
4. 3-Hydroxy-L-kynurenine <=> 3-Hydroxyanthranilate. 3-Hydroxy-L-kynurenine + H2O <=> 3-Hydroxyanthranilate + L-Alanine (R02668, EC 3.7.1.3). Catalysed by kynureninase: kynu (133425224).
5. 3-Hydroxyanthranilate <=> 2-Amino-3-carboxymuconate semialdehyde. 3-Hydroxyanthranilate + Oxygen <=> 2-Amino-3-carboxymuconate semialdehyde (R02665, EC 1.13.11.6). Catalysed by 3-hydroxyanthranilate 3,4-dioxygenase: haao (133463311).
6. 2-Amino-3-carboxymuconate semialdehyde <=> Quinolinate. Quinolinate + H2O <=> 2-Amino-3-carboxymuconate semialdehyde (R04293). Non-enzymatic.
7. Quinolinate <=> Nicotinate D-ribonucleotide. Nicotinate D-ribonucleotide + Diphosphate + CO2 <=> Quinolinate + 5-Phospho-alpha-D-ribose 1-diphosphate (R03348, EC 2.4.2.19). Catalysed by nicotinate-nucleotide pyrophosphorylase (carboxylating): 133453818.
8. Nicotinate D-ribonucleotide <=> Deamino-NAD+. ATP + Nicotinate D-ribonucleotide <=> Diphosphate + Deamino-NAD+ (R03005, EC 2.7.7.1, 2.7.7.18). Catalysed by nicotinamide mononucleotide adenylyltransferase: nmnat2 (133451773), 133452203, nmnat1 (133457288).
9. Deamino-NAD+ <=> NAD+. ATP + Deamino-NAD+ + L-Glutamine + H2O <=> AMP + Diphosphate + NAD+ + L-Glutamate (R00257, EC 6.3.5.1). Catalysed by NAD+ synthase (glutamine-hydrolysing): nadsyn1 (133419169).

## Ubiquinone biosynthesis, eukaryotes, 4-hydroxybenzoate + polyprenyl-PP => ubiquinone (module M00128, complete in this genome)
1. 4-Hydroxybenzoate + all-trans-Polyprenyl diphosphate <=> 4-Hydroxy-3-polyprenylbenzoate. all-trans-Polyprenyl diphosphate + 4-Hydroxybenzoate <=> 4-Hydroxy-3-polyprenylbenzoate + Diphosphate (R05000, EC 2.5.1.39). Catalysed by 4-hydroxybenzoate polyprenyltransferase: coq2 (133451150).
2. 4-Hydroxy-3-polyprenylbenzoate <=> 3,4-Dihydroxy-5-polyprenylbenzoate. 4-Hydroxy-3-polyprenylbenzoate + 2 Reduced [2Fe-2S] ferredoxin + Oxygen + 2 H+ <=> 3,4-Dihydroxy-5-polyprenylbenzoate + 2 Oxidized [2Fe-2S] ferredoxin + H2O (R08770, EC 1.14.15.45). Catalysed by 4-hydroxy-3-polyprenylbenzoate 5-hydroxylase / 2-methoxy-6-polyprenylphenol 4-hydroxylase: coq6 (133462871).
3. 3,4-Dihydroxy-5-polyprenylbenzoate <=> 3-Methoxy-4-hydroxy-5-polyprenylbenzoate. 3,4-Dihydroxy-5-polyprenylbenzoate + S-Adenosyl-L-methionine <=> 3-Methoxy-4-hydroxy-5-polyprenylbenzoate + S-Adenosyl-L-homocysteine (R08771, EC 2.1.1.114). Catalysed by polyprenyldihydroxybenzoate methyltransferase / 3-demethylubiquinol 3-O-methyltransferase: coq3 (133440878).
4. 3-Methoxy-4-hydroxy-5-polyprenylbenzoate <=> 2-Polyprenyl-6-methoxyphenol. 3-Methoxy-4-hydroxy-5-polyprenylbenzoate <=> 2-Polyprenyl-6-methoxyphenol + CO2 (R08772, EC 4.1.1.130). Catalysed by 4-hydroxy-3-methoxy-5-polyprenylbenzoate decarboxylase: coq4 (133455204).
5. 2-Polyprenyl-6-methoxyphenol <=> 2-Methoxy-6-all-trans-polyprenyl-1,4-benzoquinol. 2-Polyprenyl-6-methoxyphenol + 2 Reduced [2Fe-2S] ferredoxin + Oxygen + 2 H+ <=> 2-Methoxy-6-all-trans-polyprenyl-1,4-benzoquinol + 2 Oxidized [2Fe-2S] ferredoxin + H2O (R13426, EC 1.14.15.46). Catalysed by 4-hydroxy-3-polyprenylbenzoate 5-hydroxylase / 2-methoxy-6-polyprenylphenol 4-hydroxylase: coq6.
6. 2-Methoxy-6-all-trans-polyprenyl-1,4-benzoquinol <=> 5-Methoxy-2-methyl-3-(all-trans-polyprenyl)benzene-1,4-diol. S-Adenosyl-L-methionine + 2-Methoxy-6-all-trans-polyprenyl-1,4-benzoquinol <=> S-Adenosyl-L-homocysteine + 5-Methoxy-2-methyl-3-(all-trans-polyprenyl)benzene-1,4-diol (R09737, EC 2.1.1.201). Catalysed by 2-methoxy-6-polyprenyl-1,4-benzoquinol methylase: coq5 (133450968).
7. 5-Methoxy-2-methyl-3-(all-trans-polyprenyl)benzene-1,4-diol => 2-Polyprenyl-3-methyl-6-methoxy-1,4-benzoquinone. Reaction R13456. No gene is listed for this step.
8. 2-Polyprenyl-3-methyl-6-methoxy-1,4-benzoquinone <=> 2-Polyprenyl-3-methyl-5-hydroxy-6-methoxy-1,4-benzoquinone. 2-Polyprenyl-3-methyl-6-methoxy-1,4-benzoquinone + NADH + Oxygen <=> 2-Polyprenyl-3-methyl-5-hydroxy-6-methoxy-1,4-benzoquinone + NAD+ + H2O (R13408, EC 1.14.13.253). Catalysed by 3-demethoxyubiquinone 3-hydroxylase (NADH): coq7 (133445388).
9. 2-Polyprenyl-3-methyl-5-hydroxy-6-methoxy-1,4-benzoquinone <=> Ubiquinone. 2-Polyprenyl-3-methyl-5-hydroxy-6-methoxy-1,4-benzoquinone + S-Adenosyl-L-methionine <=> Ubiquinone + S-Adenosyl-L-homocysteine (R08781, EC 2.1.1.64). Catalysed by polyprenyldihydroxybenzoate methyltransferase / 3-demethylubiquinol 3-O-methyltransferase: coq3.

## Tryptophan metabolism, tryptophan => kynurenine => 2-aminomuconate (module M00038, complete in this genome)
1. L-Tryptophan <=> L-Formylkynurenine. Reaction R00678 (tdo2a, ido1, 133463681), as in step 1 of module M00912.
2. L-Formylkynurenine <=> L-Kynurenine. Reaction R01959 (afmid), as in step 2 of module M00912.
3. L-Kynurenine <=> 3-Hydroxy-L-kynurenine. Reaction R01960 (133464036), as in step 3 of module M00912.
4. 3-Hydroxy-L-kynurenine <=> 3-Hydroxyanthranilate. Reaction R02668 (kynu), as in step 4 of module M00912.
5. 3-Hydroxyanthranilate <=> 2-Amino-3-carboxymuconate semialdehyde. Reaction R02665 (haao), as in step 5 of module M00912.
6. 2-Amino-3-carboxymuconate semialdehyde <=> 2-Aminomuconate semialdehyde. 2-Amino-3-carboxymuconate semialdehyde <=> 2-Aminomuconate semialdehyde + CO2 (R04323, EC 4.1.1.45). Catalysed by aminocarboxymuconate-semialdehyde decarboxylase: acmsd (133446130).
7. 2-Aminomuconate semialdehyde <=> 2-Aminomuconate. 2-Aminomuconate semialdehyde + NAD+ + H2O <=> 2-Aminomuconate + H+ + NADH (R03889, EC 1.2.1.32). Catalysed by aminomuconate-semialdehyde dehydrogenase: aldh8a1 (133418377).

## C5 isoprenoid biosynthesis, mevalonate pathway (module M00095, complete in this genome)
1. Acetyl-CoA <=> Acetoacetyl-CoA. Reaction R00238 (acat1, acat2, acaa2, hadhb, acaa1), as in step 28 of module M00087.
2. Acetoacetyl-CoA + Acetyl-CoA <=> (S)-3-Hydroxy-3-methylglutaryl-CoA. (S)-3-Hydroxy-3-methylglutaryl-CoA + CoA <=> Acetyl-CoA + H2O + Acetoacetyl-CoA (R01978, EC 2.3.3.10). Catalysed by hydroxymethylglutaryl-CoA synthase: hmgcs1 (133455546).
3. (S)-3-Hydroxy-3-methylglutaryl-CoA <=> (R)-Mevalonate. (R)-Mevalonate + CoA + 2 NADP+ <=> (S)-3-Hydroxy-3-methylglutaryl-CoA + 2 NADPH + 2 H+ (R02082, EC 1.1.1.34). Catalysed by hydroxymethylglutaryl-CoA reductase (NADPH): hmgcra (133450784), 133455072.
4. (R)-Mevalonate <=> (R)-5-Phosphomevalonate. ATP + (R)-Mevalonate <=> ADP + (R)-5-Phosphomevalonate (R02245, EC 2.7.1.36). Catalysed by mevalonate kinase: mvk (133450470).
5. (R)-5-Phosphomevalonate <=> (R)-5-Diphosphomevalonate. ATP + (R)-5-Phosphomevalonate <=> ADP + (R)-5-Diphosphomevalonate (R03245, EC 2.7.4.2). Catalysed by phosphomevalonate kinase: pmvk (133424879).
6. (R)-5-Diphosphomevalonate <=> Isopentenyl diphosphate. ATP + (R)-5-Diphosphomevalonate <=> ADP + Orthophosphate + Isopentenyl diphosphate + CO2 (R01121, EC 4.1.1.33). Catalysed by diphosphomevalonate decarboxylase: mvda (133420901).
7. Isopentenyl diphosphate <=> Dimethylallyl diphosphate (R01123, EC 5.3.3.2). Catalysed by isopentenyl-diphosphate Delta-isomerase: idi1 (133423595).

## Purine degradation, xanthine => urea (module M00546, complete in this genome)
1. Xanthine <=> Urate. Reaction R02103 (xdh), as in step 7 of module M00958. Alternatively: Reaction R02107 (xdh), as in step 7 of module M00958.
2. Urate <=> 5-Hydroxyisourate. Urate + Oxygen + H2O <=> 5-Hydroxyisourate + Hydrogen peroxide (R02106, EC 1.7.3.3). Catalysed by urate oxidase: uox (133458482).
3. 5-Hydroxyisourate <=> 5-Hydroxy-2-oxo-4-ureido-2,5-dihydro-1H-imidazole-5-carboxylate. 5-Hydroxyisourate + H2O <=> 5-Hydroxy-2-oxo-4-ureido-2,5-dihydro-1H-imidazole-5-carboxylate (R06601, EC 3.5.2.17). Catalysed by 5-hydroxyisourate hydrolase: 133420867.
4. 5-Hydroxy-2-oxo-4-ureido-2,5-dihydro-1H-imidazole-5-carboxylate <=> (S)-Allantoin. 5-Hydroxy-2-oxo-4-ureido-2,5-dihydro-1H-imidazole-5-carboxylate <=> (S)-Allantoin + CO2 (R06604, EC 4.1.1.97). Catalysed by 2-oxo-4-hydroxy-4-carboxy-5-ureidoimidazoline decarboxylase: urad (133423066).
5. (S)-Allantoin <=> Allantoate. (S)-Allantoin + H2O <=> Allantoate (R02425, EC 3.5.2.5). Catalysed by allantoinase: zgc:103559 (133458058).
6. Allantoate <=> Urea. Allantoate + H2O <=> (S)-Ureidoglycolate + Urea (R02422, EC 3.5.3.4). Catalysed by allantoicase: allc (133418636).

## Steroid hormone biosynthesis, cholesterol => pregnenolone => progesterone (module M00107, complete in this genome)
1. Cholesterol <=> 20alpha-Hydroxycholesterol. Cholesterol + Oxygen + 2 H+ + 2 Reduced adrenal ferredoxin <=> 20alpha-Hydroxycholesterol + H2O + 2 Oxidized adrenal ferredoxin (R01454, EC 1.14.15.6). Catalysed by cholesterol monooxygenase (side-chain-cleaving): 133444738.
2. 20alpha-Hydroxycholesterol <=> 20alpha,22beta-Dihydroxycholesterol. 20alpha-Hydroxycholesterol + Oxygen + 2 Reduced adrenal ferredoxin + 2 H+ <=> 20alpha,22beta-Dihydroxycholesterol + H2O + 2 Oxidized adrenal ferredoxin (R04854, EC 1.14.15.6). Catalysed by cholesterol monooxygenase (side-chain-cleaving): 133444738.
3. From the substrate of step 1: Cholesterol <=> 22(R)-Hydroxycholesterol. Cholesterol + Oxygen + 2 Reduced adrenal ferredoxin + 2 H+ <=> 22(R)-Hydroxycholesterol + H2O + 2 Oxidized adrenal ferredoxin (R02723, EC 1.14.15.6). Catalysed by cholesterol monooxygenase (side-chain-cleaving): 133444738.
4. 22(R)-Hydroxycholesterol <=> 20alpha,22beta-Dihydroxycholesterol. 22(R)-Hydroxycholesterol + Oxygen + 2 Reduced adrenal ferredoxin + 2 H+ <=> 20alpha,22beta-Dihydroxycholesterol + H2O + 2 Oxidized adrenal ferredoxin (R04855, EC 1.14.15.6). Catalysed by cholesterol monooxygenase (side-chain-cleaving): 133444738.
5. 20alpha,22beta-Dihydroxycholesterol <=> Pregnenolone. 20alpha,22beta-Dihydroxycholesterol + Oxygen + 2 Reduced adrenal ferredoxin + 2 H+ <=> 4-Methylpentanal + Pregnenolone + 2 H2O + 2 Oxidized adrenal ferredoxin (R03933, EC 1.14.15.6). Catalysed by cholesterol monooxygenase (side-chain-cleaving): 133444738.
6. Pregnenolone <=> Progesterone. Pregnenolone + NAD+ <=> Progesterone + NADH + H+ (R02216, EC 1.1.1.145, 5.3.3.1). Catalysed by 3beta-hydroxy-Delta5-steroid dehydrogenase / steroid Delta-isomerase: hsd3b1 (133446387).

## C19/C18-Steroid hormone biosynthesis, pregnenolone => androstenedione => estrone (module M00110, complete in this genome)
1. Pregnenolone <=> 17alpha-Hydroxypregnenolone. Pregnenolone + [Reduced NADPH---hemoprotein reductase] + Oxygen <=> 17alpha-Hydroxypregnenolone + [Oxidized NADPH---hemoprotein reductase] + H2O (R03783, EC 1.14.14.19). Catalysed by steroid 17alpha-monooxygenase / 17alpha-hydroxyprogesterone deacetylase: 133452414, cyp17a1 (133463668).
2. 17alpha-Hydroxypregnenolone <=> Dehydroepiandrosterone. 17alpha-Hydroxypregnenolone + [Reduced NADPH---hemoprotein reductase] + Oxygen <=> Dehydroepiandrosterone + Acetate + [Oxidized NADPH---hemoprotein reductase] + H2O (R08517, EC 1.14.14.32). Catalysed by steroid 17alpha-monooxygenase / 17alpha-hydroxyprogesterone deacetylase: 133452414, cyp17a1.
3. Dehydroepiandrosterone <=> Androstenedione. Dehydroepiandrosterone + NAD+ <=> Androstenedione + NADH + H+ (R01837, EC 1.1.1.145, 5.3.3.1). Catalysed by 3beta-hydroxy-Delta5-steroid dehydrogenase / steroid Delta-isomerase: hsd3b1.
4. Androstenedione <=> 19-Hydroxyandrost-4-ene-3,17-dione. Androstenedione + [Reduced NADPH---hemoprotein reductase] + Oxygen <=> 19-Hydroxyandrost-4-ene-3,17-dione + [Oxidized NADPH---hemoprotein reductase] + H2O (R01840, EC 1.14.14.14). Catalysed by aromatase: cyp19a1b (133444884), cyp19a1a (133456348).
5. 19-Hydroxyandrost-4-ene-3,17-dione <=> 19-Oxoandrost-4-ene-3,17-dione. 19-Hydroxyandrost-4-ene-3,17-dione + [Reduced NADPH---hemoprotein reductase] + Oxygen <=> 19-Oxoandrost-4-ene-3,17-dione + [Oxidized NADPH---hemoprotein reductase] + 2 H2O (R04759, EC 1.14.14.14). Catalysed by aromatase: cyp19a1b, cyp19a1a.
6. 19-Oxoandrost-4-ene-3,17-dione <=> Estrone. 19-Oxoandrost-4-ene-3,17-dione + Oxygen + [Reduced NADPH---hemoprotein reductase] <=> Estrone + Formate + [Oxidized NADPH---hemoprotein reductase] + H2O (R02351, EC 1.14.14.14). Catalysed by aromatase: cyp19a1b, cyp19a1a.

## Pyrimidine degradation, uracil => beta-alanine, thymine => 3-aminoisobutanoate (module M00046, complete in this genome)
1. Uracil <=> 5,6-Dihydrouracil. 5,6-Dihydrouracil + NADP+ <=> Uracil + NADPH + H+ (R00978, EC 1.3.1.2). Catalysed by dihydropyrimidine dehydrogenase (NADP+): dpydb (133452582).
2. 5,6-Dihydrouracil <=> 3-Ureidopropionate. 5,6-Dihydrouracil + H2O <=> 3-Ureidopropionate (R02269, EC 3.5.2.2). Catalysed by dihydropyrimidinase: dpys (133425282).
3. 3-Ureidopropionate <=> beta-Alanine. 3-Ureidopropionate + H2O <=> beta-Alanine + CO2 + Ammonia (R00905, EC 3.5.1.6). Catalysed by beta-ureidopropionase: upb1 (133451423).
4. New starting compound: Thymine <=> (R)-5,6-Dihydrothymine. (R)-5,6-Dihydrothymine + NADP+ <=> Thymine + NADPH + H+ (R01415, EC 1.3.1.2). Catalysed by dihydropyrimidine dehydrogenase (NADP+): dpydb.
5. (R)-5,6-Dihydrothymine <=> (R)-3-Ureidoisobutyrate. (R)-5,6-Dihydrothymine + H2O <=> (R)-3-Ureidoisobutyrate (R03055, EC 3.5.2.2). Catalysed by dihydropyrimidinase: dpys.
6. (R)-3-Ureidoisobutyrate <=> (R)-3-Amino-2-methylpropanoate. (R)-3-Ureidoisobutyrate + H2O <=> (R)-3-Amino-2-methylpropanoate + CO2 + Ammonia (R04666, EC 3.5.1.6). Catalysed by beta-ureidopropionase: upb1.

## Tyrosine degradation, tyrosine => homogentisate (module M00044, complete in this genome)
1. L-Tyrosine <=> 3-(4-Hydroxyphenyl)pyruvate. L-Tyrosine + 2-Oxoglutarate <=> 3-(4-Hydroxyphenyl)pyruvate + L-Glutamate (R00734, EC 2.6.1.1, 2.6.1.5). Catalysed by tyrosine aminotransferase: tat; aspartate aminotransferase, cytoplasmic: 133448833, got1 (133463893); aspartate aminotransferase, mitochondrial: got2b (133462668). Alternatively: L-Tyrosine + H2O + Oxygen <=> 3-(4-Hydroxyphenyl)pyruvate + Ammonia + Hydrogen peroxide (R00729, EC 1.4.3.2). Catalysed by L-amino-acid oxidase: 133420292, 133420404, 133420938, 133420939, il4i1 (133442223).
2. 3-(4-Hydroxyphenyl)pyruvate <=> Homogentisate. 3-(4-Hydroxyphenyl)pyruvate + Oxygen <=> Homogentisate + CO2 (R02521, EC 1.13.11.27). Catalysed by 4-hydroxyphenylpyruvate dioxygenase: hpdb (133450998), hpda (133459829).
3. Homogentisate <=> 4-Maleylacetoacetate. Homogentisate + Oxygen <=> 4-Maleylacetoacetate (R02519, EC 1.13.11.5). Catalysed by homogentisate 1,2-dioxygenase: hgd (133423011).
4. 4-Maleylacetoacetate <=> 4-Fumarylacetoacetate (R03181, EC 5.2.1.2). Catalysed by maleylacetoacetate isomerase: gstz1 (133462095).
5. 4-Fumarylacetoacetate <=> Acetoacetate + Fumarate. Acetoacetate + Fumarate <=> 4-Fumarylacetoacetate + H2O (R01364, EC 3.7.1.2). Catalysed by fumarylacetoacetase: fah (133419202).

## Tetrahydrobiopterin biosynthesis, GTP => BH4 (module M00842, complete in this genome)
1. GTP <=> Formamidopyrimidine nucleoside triphosphate. GTP + H2O <=> Formamidopyrimidine nucleoside triphosphate (R00428, EC 3.5.4.16). Catalysed by GTP cyclohydrolase IA: gch2 (133419498), gch1 (133458347).
2. Formamidopyrimidine nucleoside triphosphate <=> 2,5-Diaminopyrimidine nucleoside triphosphate. Formamidopyrimidine nucleoside triphosphate + H2O <=> 2,5-Diaminopyrimidine nucleoside triphosphate + Formate (R05046, EC 3.5.4.16). Catalysed by GTP cyclohydrolase IA: gch2, gch1.
3. 2,5-Diaminopyrimidine nucleoside triphosphate <=> 2,5-Diamino-6-(5'-triphosphoryl-3',4'-trihydroxy-2'-oxopentyl)-amino-4-oxopyrimidine (R05048, EC 3.5.4.16). Catalysed by GTP cyclohydrolase IA: gch2, gch1.
4. 2,5-Diamino-6-(5'-triphosphoryl-3',4'-trihydroxy-2'-oxopentyl)-amino-4-oxopyrimidine <=> 7,8-Dihydroneopterin 3'-triphosphate. 7,8-Dihydroneopterin 3'-triphosphate + H2O <=> 2,5-Diamino-6-(5'-triphosphoryl-3',4'-trihydroxy-2'-oxopentyl)-amino-4-oxopyrimidine (R04639, EC 3.5.4.16). Catalysed by GTP cyclohydrolase IA: gch2, gch1.
5. 7,8-Dihydroneopterin 3'-triphosphate <=> 6-Pyruvoyltetrahydropterin. 7,8-Dihydroneopterin 3'-triphosphate <=> 6-Pyruvoyltetrahydropterin + Triphosphate (R04286, EC 4.2.3.12). Catalysed by 6-pyruvoyltetrahydropterin/6-carboxytetrahydropterin synthase: pts (133419047).
6. 6-Pyruvoyltetrahydropterin <=> Tetrahydrobiopterin. Tetrahydrobiopterin + 2 NADP+ <=> 6-Pyruvoyltetrahydropterin + 2 NADPH + 2 H+ (R08208, EC 1.1.1.153). Catalysed by sepiapterin reductase: 133458030.

## Pyrimidine deoxyribonucleotide biosynthesis, UDP => dTTP (module M00938, complete in this genome)
1. UDP <=> dUDP. Reaction R02018 (133441780, 133460293, rrm2b, 133464424, 133464754), as in step 7 of module M00053.
2. dUDP <=> dUTP. Reaction R02331 (133418817, nme3, nme4, 133422710, nme7, nme6, ak9), as in step 8 of module M00053.
3. dUTP <=> dUMP. dUTP + H2O <=> dUMP + Diphosphate (R02100, EC 3.6.1.23). Catalysed by dUTP diphosphatase: dut (133420027).
4. dUMP <=> dTMP. dUMP + 5,10-Methylenetetrahydrofolate <=> Dihydrofolate + dTMP (R02101, EC 2.1.1.45). Catalysed by thymidylate synthase: tyms (133423335).
5. dTMP <=> dTDP. ATP + dTMP <=> ADP + dTDP (R02094, EC 2.7.4.9). Catalysed by dTMP kinase: dtymk (133458056).
6. dTDP <=> dTTP. ATP + dTDP <=> ADP + dTTP (R02093, EC 2.7.4.6). Catalysed by nucleoside-diphosphate kinase: 133418817, nme3, nme4, 133422710, nme7, nme6; adenylate/nucleoside-diphosphate kinase: ak9.

## C19-Steroid hormone biosynthesis, pregnenolone => testosterone => dihydrotestosterone (module M00976, complete in this genome)
1. Pregnenolone <=> 17alpha-Hydroxypregnenolone. Reaction R03783 (133452414, cyp17a1), as in step 1 of module M00110.
2. 17alpha-Hydroxypregnenolone <=> Dehydroepiandrosterone. Reaction R08517 (133452414, cyp17a1), as in step 2 of module M00110.
3. Dehydroepiandrosterone <=> Androstenedione. Reaction R01837 (hsd3b1), as in step 3 of module M00110.
4. Androstenedione <=> Testosterone. Testosterone + NAD+ <=> Androstenedione + NADH + H+ (R01836, EC 1.1.1.239). Catalysed by 17beta-estradiol 17-dehydrogenase / 3alpha(17beta)-hydroxysteroid dehydrogenase (NAD+) / 3-oxoacyl-[acyl-carrier protein] reductase alpha subunit: hsd17b8 (133460688). Alternatively: Testosterone + NADP+ <=> Androstenedione + NADPH + H+ (R01838, EC 1.1.1.64). Catalysed by testosterone 17beta-dehydrogenase (NADP+): hsd17b3 (133451091).
5. Testosterone <=> Dihydrotestosterone. Dihydrotestosterone + NADP+ <=> Testosterone + NADPH + H+ (R02497, EC 1.3.1.22). Catalysed by 3-oxo-5-alpha-steroid 4-dehydrogenase 1: srd5a1 (133461159); 3-oxo-5-alpha-steroid 4-dehydrogenase 2: srd5a2a (133445995), srd5a2b (133463900); 3-oxo-5-alpha-steroid 4-dehydrogenase 3 / polyprenol reductase: srd5a3 (133457757).

## C21-Steroid hormone biosynthesis, progesterone => cortisol/cortisone (module M00109, complete in this genome)
1. Progesterone <=> 17alpha-Hydroxyprogesterone. Progesterone + [Reduced NADPH---hemoprotein reductase] + Oxygen <=> 17alpha-Hydroxyprogesterone + [Oxidized NADPH---hemoprotein reductase] + H2O (R02211, EC 1.14.14.19). Catalysed by steroid 17alpha-monooxygenase / 17alpha-hydroxyprogesterone deacetylase: 133452414, cyp17a1.
2. 17alpha-Hydroxyprogesterone <=> 11-Deoxycortisol. 17alpha-Hydroxyprogesterone + [Reduced NADPH---hemoprotein reductase] + Oxygen <=> 11-Deoxycortisol + [Oxidized NADPH---hemoprotein reductase] + H2O (R03326, EC 1.14.14.16). Catalysed by steroid 21-monooxygenase: cyp21a2 (133440966).
3. 11-Deoxycortisol <=> Cortisol. 11-Deoxycortisol + 2 Reduced ferredoxin + Oxygen + 2 H+ <=> Cortisol + 2 Oxidized ferredoxin + H2O (R02843, EC 1.14.15.4). Catalysed by steroid 11beta-monooxygenase: 133432964.
4. Cortisol <=> Cortisone. Cortisol + NAD+ <=> Cortisone + NADH + H+ (R02834, EC 1.1.1.-). Catalysed by corticosteroid 11-beta-dehydrogenase isozyme 2: hsd11b2 (133457342). Alternatively: Cortisol + NADP+ <=> Cortisone + NADPH + H+ (R02836, EC 1.1.1.146). Catalysed by corticosteroid 11-beta-dehydrogenase isozyme 1: hsd11b1la (133458136).

## Urea cycle (module M00029, complete in this genome)
1. Ammonia <=> Carbamoyl phosphate. 2 ATP + Ammonia + CO2 + H2O <=> 2 ADP + Orthophosphate + Carbamoyl phosphate (R00149, EC 6.3.4.16). Catalysed by carbamoyl-phosphate synthase (ammonia): cps1 (133446042).
2. Carbamoyl phosphate + L-Ornithine <=> L-Citrulline. Carbamoyl phosphate + L-Ornithine <=> Orthophosphate + L-Citrulline (R01398, EC 2.1.3.3). Catalysed by ornithine carbamoyltransferase: otc (133446395).
3. L-Citrulline + L-Aspartate <=> N-(L-Arginino)succinate. ATP + L-Citrulline + L-Aspartate <=> AMP + Diphosphate + N-(L-Arginino)succinate (R01954, EC 6.3.4.5). Catalysed by argininosuccinate synthase: ass1 (133455209).
4. N-(L-Arginino)succinate <=> L-Arginine + Fumarate. N-(L-Arginino)succinate <=> Fumarate + L-Arginine (R01086, EC 4.3.2.1). Catalysed by argininosuccinate lyase: asl (133460252).
5. L-Arginine <=> L-Ornithine + Urea. L-Arginine + H2O <=> L-Ornithine + Urea (R00551, EC 3.5.3.1). Catalysed by arginase: arg1 (133419760), arg2 (133462480).

## Guanine ribonucleotide biosynthesis, IMP => GDP,GTP (module M00050, complete in this genome)
1. IMP <=> Xanthosine 5'-phosphate. IMP + NAD+ + H2O <=> Xanthosine 5'-phosphate + NADH + H+ (R01130, EC 1.1.1.205). Catalysed by IMP dehydrogenase: 133424021, 133444308, impdh2 (133457436).
2. Xanthosine 5'-phosphate <=> GMP. ATP + Xanthosine 5'-phosphate + Ammonia <=> AMP + Diphosphate + GMP (R01230, EC 6.3.5.2). Catalysed by GMP synthase (glutamine-hydrolysing): gmps (133441626). Alternatively: ATP + Xanthosine 5'-phosphate + L-Glutamine + H2O <=> AMP + Diphosphate + GMP + L-Glutamate (R01231, EC 6.3.5.2). Catalysed by GMP synthase (glutamine-hydrolysing): gmps.
3. GMP <=> GDP. ATP + GMP <=> ADP + GDP (R00332, EC 2.7.4.8). Catalysed by guanylate kinase: guk1a (133452807), guk1b (133458443).
4. GDP <=> GTP. ATP + GDP <=> ADP + GTP (R00330, EC 2.7.4.6). Catalysed by nucleoside-diphosphate kinase: 133418817, nme3, nme4, 133422710, nme7, nme6; adenylate/nucleoside-diphosphate kinase: ak9.

## C1-unit interconversion, eukaryotes (module M00141, complete in this genome)
1. Tetrahydrofolate <=> 5,10-Methylenetetrahydrofolate. 5,10-Methylenetetrahydrofolate + Glycine + H2O <=> Tetrahydrofolate + L-Serine (R00945, EC 2.1.2.1). Catalysed by glycine hydroxymethyltransferase: shmt1 (133421691), shmt2 (133448323), 133457357.
2. 5,10-Methylenetetrahydrofolate <=> 5,10-Methenyltetrahydrofolate. 5,10-Methylenetetrahydrofolate + NADP+ <=> 5,10-Methenyltetrahydrofolate + NADPH (R01220, EC 1.5.1.5). Catalysed by methylenetetrahydrofolate dehydrogenase (NADP+) / methenyltetrahydrofolate cyclohydrolase / formyltetrahydrofolate synthetase: mthfd1b (133462325). Alternatively: 5,10-Methylenetetrahydrofolate + NAD+ <=> 5,10-Methenyltetrahydrofolate + NADH (R01218, EC 1.5.1.15). Catalysed by methylenetetrahydrofolate dehydrogenase(NAD+) / 5,10-methenyltetrahydrofolate cyclohydrolase: mthfd2 (133450519), 133451133.
3. 5,10-Methenyltetrahydrofolate <=> 10-Formyltetrahydrofolate. 5,10-Methenyltetrahydrofolate + H2O <=> 10-Formyltetrahydrofolate + H+ (R01655, EC 3.5.4.9). Catalysed by methylenetetrahydrofolate dehydrogenase (NADP+) / methenyltetrahydrofolate cyclohydrolase / formyltetrahydrofolate synthetase: mthfd1b; methylenetetrahydrofolate dehydrogenase(NAD+) / 5,10-methenyltetrahydrofolate cyclohydrolase: mthfd2, 133451133.
4. 10-Formyltetrahydrofolate <=> Tetrahydrofolate. Tetrahydrofolate + Formate + ATP <=> ADP + Orthophosphate + 10-Formyltetrahydrofolate (R00943, EC 6.3.4.3). Catalysed by methylenetetrahydrofolate dehydrogenase (NADP+) / methenyltetrahydrofolate cyclohydrolase / formyltetrahydrofolate synthetase: mthfd1b; monofunctional C1-tetrahydrofolate synthase, mitochondrial: mthfd1l (133464902).

## Catecholamine biosynthesis, tyrosine => dopamine => noradrenaline => adrenaline (module M00042, complete in this genome)
1. L-Tyrosine <=> 3,4-Dihydroxy-L-phenylalanine. L-Tyrosine + Oxygen <=> 3,4-Dihydroxy-L-phenylalanine + H2O (R00731, EC 1.14.18.1). Catalysed by tyrosinase: tyr (133441684), 133459415. Alternatively: Tetrahydrobiopterin + L-Tyrosine + Oxygen <=> 3,4-Dihydroxy-L-phenylalanine + Dihydrobiopterin + H2O (R01815, EC 1.14.16.2). Catalysed by tyrosine 3-monooxygenase: th2 (133423792), th (133444693).
2. 3,4-Dihydroxy-L-phenylalanine <=> Dopamine. 3,4-Dihydroxy-L-phenylalanine <=> Dopamine + CO2 (R02080, EC 4.1.1.28). Catalysed by aromatic-L-amino-acid/L-tryptophan decarboxylase: ddc (133426597).
3. Dopamine <=> L-Noradrenaline. Dopamine + 2 Ascorbate + Oxygen <=> L-Noradrenaline + 2 Monodehydroascorbate + H2O (R02535, EC 1.14.17.1). Catalysed by dopamine beta-monooxygenase: dbh (133455328).
4. L-Noradrenaline <=> L-Adrenaline. S-Adenosyl-L-methionine + L-Noradrenaline <=> S-Adenosyl-L-homocysteine + L-Adrenaline (R02533, EC 2.1.1.28). Catalysed by phenylethanolamine N-methyltransferase: 133419292.

## Coenzyme A biosynthesis, pantothenate => CoA (module M00120, complete in this genome)
1. Pantothenate <=> D-4'-Phosphopantothenate. ATP + Pantothenate <=> ADP + D-4'-Phosphopantothenate (R03018, EC 2.7.1.33). Catalysed by type II pantothenate kinase: pank2 (133462516), pank1a (133464026).
2. D-4'-Phosphopantothenate <=> (R)-4'-Phosphopantothenoyl-L-cysteine. ATP + D-4'-Phosphopantothenate + L-Cysteine <=> AMP + Diphosphate + (R)-4'-Phosphopantothenoyl-L-cysteine (R04230, EC 6.3.2.51). Catalysed by phosphopantothenate---cysteine ligase (ATP): ppcs (133448649).
3. (R)-4'-Phosphopantothenoyl-L-cysteine <=> Pantetheine 4'-phosphate. (R)-4'-Phosphopantothenoyl-L-cysteine <=> Pantetheine 4'-phosphate + CO2 (R03269, EC 4.1.1.36). Catalysed by phosphopantothenoylcysteine decarboxylase: ppcdc (133444734).
